EMBL GEMs Prevotella disiens JCM 6334 ATCC 29426: Transport
Organism: Prevotella disiens JCM 6334 ATCC 29426
41 reactions and 16 genes.
The model file names no subsystems; reactions are grouped by the subsystem or pathway that their identifiers have in BiGG, VMH, KEGG or MetaCyc, so a group may be only a fragment of its pathway.

1. 3  AMP transport inout via proton symport (3AMPt6)
   3'-AMP [extracellular space] + H+ [extracellular space] <-> H+ [cytosol] + 3'-AMP [cytosol]

2. 3  CMP transport in via proton symport (3CMPt6)
   3'-cmp [extracellular space] + H+ [extracellular space] <-> H+ [cytosol] + 3'-cmp [cytosol]

3. Guanosine 3  phsophate transport inout via proton symport (3GMPt6)
   3'-GMP [extracellular space] + H+ [extracellular space] <-> H+ [cytosol] + 3'-GMP [cytosol]

4. 3  UMP transport in via proton symport (3UMPt6)
   3'-UMP [extracellular space] + H+ [extracellular space] <-> H+ [cytosol] + 3'-UMP [cytosol]

5. 4-hydroxy-L-threonine transport (4HTHRtex)
   4-Hydroxy-L-threonine [extracellular space] <-> 4-Hydroxy-L-threonine [periplasm]

6. Adenosine transport in via proton symport (ADNt2)
   Adenosine [extracellular space] + H+ [extracellular space] -> Adenosine [cytosol] + H+ [cytosol]
   Genes: DYI03_RS06120

7. L asparagine reversible transport via proton symport (ASNt2r)
   L-Asparagine [extracellular space] + H+ [extracellular space] <-> L-Asparagine [cytosol] + H+ [cytosol]

8. Calcium efflux  via ABC system (CA2abc1), EC 3.6.3, 3.6.3.8
   ATP [cytosol] + Calcium [cytosol] + H2O [cytosol] -> ADP [cytosol] + H+ [cytosol] + Phosphate [cytosol] + Calcium [extracellular space]
   Genes: WP_081784115.1

9. Cadmium transport out via ABC system (CD2abc1), EC 3.6.3.46
   ATP [cytosol] + Cadmium [cytosol] + H2O [cytosol] -> ADP [cytosol] + H+ [cytosol] + Phosphate [cytosol] + Cadmium [extracellular space]
   Genes: DYI03_RS00340

10. Cobalt (Co+2) transport via diffusion (extracellular to cytoplasm) (COBALTt5)
   Co2+ [cytosol] <-> Co2+ [extracellular space]

11. Copper export via ATPase (Cut1), EC 3.6.3.4
   ATP [cytosol] + Cu2+ [cytosol] + H2O [cytosol] -> ADP [cytosol] + H+ [cytosol] + Phosphate [cytosol] + Cu2+ [extracellular space]
   Genes: DYI03_RS07020 or DYI03_RS07025 or DYI03_RS10340

12. Cys Gly transport in via symport (CYSGLYt2ir)
   Cys-Gly [extracellular space] + H+ [extracellular space] -> Cys-Gly [cytosol] + H+ [cytosol]

13. Cytidine transport in via proton symport (CYTDt2)
   Cytidine [extracellular space] + H+ [extracellular space] -> Cytidine [cytosol] + H+ [cytosol]
   Genes: DYI03_RS06120

14. Dodecanoate transport via proton symport (DDCAt2pp)
   Dodecanoate (n-C12:0) [periplasm] + H+ [periplasm] -> Dodecanoate (n-C12:0) [cytosol] + H+ [cytosol]
   Genes: DYI03_RS06505

15. Iron (II) transport via ABC system (FE2abc)
   ATP [cytosol] + H2O [cytosol] + Fe2+ [extracellular space] -> ADP [cytosol] + Fe2+ [cytosol] + H+ [cytosol] + Phosphate [cytosol]
   Genes: era or feoB

16. D galactose transport in via proton symport (GALt2)
   D-Galactose [extracellular space] + H+ [extracellular space] -> D-Galactose [cytosol] + H+ [cytosol]
   Genes: DYI03_RS12875

17. Galactitol transport via PEP:Pyr PTS (GALTpts)
   Phosphoenolpyruvate [cytosol] + Galactitol [extracellular space] -> Galactitol 1-phosphate [cytosol] + Pyruvate [cytosol]

18. D-glucuronate transport via proton symport, reversible (GLCURt2r)
   D-Glucuronate [extracellular space] + H+ [extracellular space] <-> D-Glucuronate [cytosol] + H+ [cytosol]

19. Glycerol 3 phosphate transport in via proton symport (GLY3Pt2)
   Glycerol 3-phosphate [extracellular space] + H+ [extracellular space] -> Glycerol 3-phosphate [cytosol] + H+ [cytosol]

20. Hexadecanoate transport via proton symport (HDCAt2pp)
   H+ [periplasm] + Hexadecanoate (n-C16:0) [periplasm] -> H+ [cytosol] + Hexadecanoate (n-C16:0) [cytosol]
   Genes: DYI03_RS12760

21. L histidine reversible transport via proton symport (HISt2r)
   H+ [extracellular space] + L-Histidine [extracellular space] <-> H+ [cytosol] + L-Histidine [cytosol]

22. Ydroxyphenylacetate transport in via proton symporter (HPACt2r)
   H+ [extracellular space] + 4-Hydroxyphenylacetate [extracellular space] <-> H+ [cytosol] + 4-Hydroxyphenylacetate [cytosol]

23. Inosine transport in via proton symport (INSt2)
   H+ [extracellular space] + Inosine [extracellular space] -> H+ [cytosol] + Inosine [cytosol]
   Genes: DYI03_RS06120

24. L-leucine transport in via sodium symport (LEUt4rpp)
   L-Leucine [periplasm] + Sodium [periplasm] <-> L-Leucine [cytosol] + Sodium [cytosol]

25. Maltotriose transport via ABC system (MALTTRabc), EC 3.6.3
   ATP [cytosol] + H2O [cytosol] + Maltotriose [extracellular space] -> ADP [cytosol] + H+ [cytosol] + Maltotriose [cytosol] + Phosphate [cytosol]

26. Magnesium transport via ABC system (MG2abc), EC 3.6.3.2
   ATP [cytosol] + H2O [cytosol] + Magnesium [extracellular space] -> ADP [cytosol] + H+ [cytosol] + Magnesium [cytosol] + Phosphate [cytosol]
   Genes: DYI03_RS08175

27. Nickel transport via ABC system (NIabc), EC 3.6.3.24
   ATP [cytosol] + H2O [cytosol] + Nickel [extracellular space] -> ADP [cytosol] + H+ [cytosol] + Nickel [cytosol] + Phosphate [cytosol]

28. O-antigen unit (O5) translocase (OAO5t3pp)
   H+ [periplasm] + Undecaprenyl diphosphate galactose-rhamnose-mannose-abequose-acetyl [cytosol] -> H+ [cytosol] + Undecaprenyl diphosphate galactose-rhamnose-mannose-abequose-acetyl [periplasm]

29. O-antigen unit (O5) translocase (OAO5t3ex)
   Undecaprenyl diphosphate galactose-rhamnose-mannose-abequose-acetyl [periplasm] -> Undecaprenyl diphosphate galactose-rhamnose-mannose-abequose-acetyl [extracellular space]

30. Octadecanoate transport via proton symport (OCDCAt2pp)
   H+ [periplasm] + Octadecanoate (n-C18:0) [periplasm] -> H+ [cytosol] + Octadecanoate (n-C18:0) [cytosol]

31. L phenylalanine reversible transport via proton symport (PHEt2r)
   H+ [extracellular space] + L-Phenylalanine [extracellular space] <-> H+ [cytosol] + L-Phenylalanine [cytosol]

32. Phosphate transport in/out via three Na+ symporter (PIt7)
   3 Sodium [extracellular space] + Phosphate [extracellular space] -> 3 Sodium [cytosol] + Phosphate [cytosol]
   Genes: DYI03_RS09200

33. D ribose transport out via ABC system (RIBabc1)
   ATP [cytosol] + H2O [cytosol] + D-Ribose [cytosol] -> ADP [cytosol] + H+ [cytosol] + Phosphate [cytosol] + D-Ribose [extracellular space]

34. Sulfate transport in via proton symport (SO4t2)
   H+ [extracellular space] + Sulfate [extracellular space] -> H+ [cytosol] + Sulfate [cytosol]
   Genes: DYI03_RS03900

35. Thymidine transport in via proton symport (THMDt2)
   H+ [extracellular space] + Thymidine [extracellular space] -> H+ [cytosol] + Thymidine [cytosol]
   Genes: DYI03_RS06120

36. Thymine transport inout via proton symport (THMt6)
   H+ [extracellular space] + Thymine [extracellular space] <-> H+ [cytosol] + Thymine [cytosol]

37. L threonine reversible transport via proton symport (THRt2r)
   H+ [extracellular space] + L-Threonine [extracellular space] <-> H+ [cytosol] + L-Threonine [cytosol]

38. Tetradecanoate transport via proton symport (TTDCAt2pp)
   H+ [periplasm] + Tetradecanoate (n-C14:0) [periplasm] -> H+ [cytosol] + Tetradecanoate (n-C14:0) [cytosol]
   Genes: DYI03_RS06505

39. L tyrosine reversible transport via proton symport (TYRt2r)
   H+ [extracellular space] + L-Tyrosine [extracellular space] <-> H+ [cytosol] + L-Tyrosine [cytosol]

40. Uracil transport in via proton symport (URAt2)
   H+ [extracellular space] + Uracil [extracellular space] -> H+ [cytosol] + Uracil [cytosol]
   Genes: DYI03_RS01935

41. Xanthine transport in via proton symport (XANt2)
   H+ [extracellular space] + Xanthine [extracellular space] -> H+ [cytosol] + Xanthine [cytosol]
   Genes: DYI03_RS04235